mannitol degradation II in an organism or community that the file does not name
Subsystem of filtered-Reactions.tbl (DriesClose/Validation-PaRMMoSaHN), a genome-scale metabolic model of an organism or community that the file does not name. It holds 5 reactions and 2 genes.

- D-mannose-6-phosphate <=> D-fructose-6-phosphate in the cytosol. D-mannose-6-phosphate aldose-ketose-isomerase (EC 5.3.1.8), encoded by HFBJIN_05420.
- NAD + D-Mannitol <=> H+ + NADH + D-Mannose in the cytosol. mannitol:NAD+ 1-oxidoreductase (EC 1.1.1.255), encoded by HFBJIN_01385.
- D-mannose-6-phosphate <=> 6-O-phosphonato-beta-D-fructofuranose in the cytosol. D-mannose-6-phosphate aldose-ketose-isomerase (EC 5.3.1.8), encoded by HFBJIN_05420.
- NAD + D-Mannitol <=> H+ + NADH + ALPHA-D-MANNOSE in the cytosol. mannitol:NAD+ 1-oxidoreductase (EC 1.1.1.255), encoded by HFBJIN_01385.
- NAD + D-Mannitol <=> H+ + NADH + beta-D-Mannose in the cytosol. mannitol:NAD+ 1-oxidoreductase (EC 1.1.1.255), encoded by HFBJIN_01385.